A KEGG organism pathway
Organism: Rathayibacter toxicus 70137 (Prokaryotes > Bacteria > Actinomycetota > Rathayibacter)
Genes are placed on KEGG's reference pathway by orthology. The organism may not use every step.

Reaction sequence 1:
Step 1: UMP <=> UDP. ATP + UMP <=> ADP + UDP (R00158, EC 2.7.4.22). Catalysed by uridylate kinase: pyrH (TI83_05695).
Step 2: UDP <=> UTP. ATP + UDP <=> ADP + UTP (R00156, EC 2.7.4.6). Catalysed by nucleoside-diphosphate kinase: TI83_06095.
Step 3: UTP => CTP. ATP + UTP + Ammonia <=> ADP + Orthophosphate + CTP (R00571, EC 6.3.4.2). Catalysed by CTP synthase: TI83_04680. Alternatively: ATP + UTP + L-Glutamine + H2O <=> ADP + Orthophosphate + CTP + L-Glutamate (R00573, EC 6.3.4.2). Catalysed by CTP synthase: TI83_04680.
Step 4: CTP <=> CDP. ATP + CDP <=> ADP + CTP (R00570, EC 2.7.4.6). Catalysed by nucleoside-diphosphate kinase: TI83_06095.

Reaction sequence 2:
Step 1: ADP => dADP. dADP + Thioredoxin disulfide + H2O <=> Thioredoxin + ADP (R02017, EC 1.17.4.1). Catalysed by ribonucleoside-diphosphate reductase alpha chain: TI83_09575; ribonucleoside-diphosphate reductase beta chain: TI83_09570.
Step 2: dADP => dATP. ATP + dADP <=> ADP + dATP (R01137, EC 2.7.4.6). Catalysed by nucleoside-diphosphate kinase: TI83_06095.
Step 3: New starting compound: GDP => dGDP. dGDP + Thioredoxin disulfide + H2O <=> GDP + Thioredoxin (R02019, EC 1.17.4.1). Catalysed by ribonucleoside-diphosphate reductase alpha chain: TI83_09575; ribonucleoside-diphosphate reductase beta chain: TI83_09570.
Step 4: dGDP => dGTP. ATP + dGDP <=> ADP + dGTP (R01857, EC 2.7.4.6). Catalysed by nucleoside-diphosphate kinase: TI83_06095.
Step 5: New starting compound: CDP => dCDP. dCDP + Thioredoxin disulfide + H2O <=> Thioredoxin + CDP (R02024, EC 1.17.4.1). Catalysed by ribonucleoside-diphosphate reductase alpha chain: TI83_09575; ribonucleoside-diphosphate reductase beta chain: TI83_09570.
Step 6: dCDP <=> dCTP. ATP + dCDP <=> ADP + dCTP (R02326, EC 2.7.4.6). Catalysed by nucleoside-diphosphate kinase: TI83_06095.
Step 7: New starting compound: UDP => dUDP. dUDP + Thioredoxin disulfide + H2O <=> Thioredoxin + UDP (R02018, EC 1.17.4.1). Catalysed by ribonucleoside-diphosphate reductase alpha chain: TI83_09575; ribonucleoside-diphosphate reductase beta chain: TI83_09570.
Step 8: dUDP <=> dUTP. ATP + dUDP <=> ADP + dUTP (R02331, EC 2.7.4.6). Catalysed by nucleoside-diphosphate kinase: TI83_06095.

Reaction sequence 3:
Step 1: L-Glutamine => Carbamoyl phosphate. 2 ATP + L-Glutamine + HCO3- + H2O <=> 2 ADP + Orthophosphate + L-Glutamate + Carbamoyl phosphate (R00575, EC 6.3.5.5). Catalysed by carbamoyl-phosphate synthase large subunit: carB (TI83_07060); carbamoyl-phosphate synthase small subunit: TI83_07065.
Step 2: Carbamoyl phosphate => N-Carbamoyl-L-aspartate. Carbamoyl phosphate + L-Aspartate <=> Orthophosphate + N-Carbamoyl-L-aspartate (R01397, EC 2.1.3.2). Catalysed by aspartate carbamoyltransferase catalytic subunit: TI83_07080.
Step 3: N-Carbamoyl-L-aspartate <=> (S)-Dihydroorotate. (S)-Dihydroorotate + H2O <=> N-Carbamoyl-L-aspartate (R01993, EC 3.5.2.3). Catalysed by dihydroorotase: TI83_07075.
Step 4: (S)-Dihydroorotate <=> Orotate. (S)-Dihydroorotate + Quinone <=> Orotate + Hydroquinone (R01868, EC 1.3.5.2). Catalysed by dihydroorotate dehydrogenase: TI83_05070.
Step 5: Orotate + 5-Phospho-alpha-D-ribose 1-diphosphate <=> Orotidine 5'-phosphate. Orotidine 5'-phosphate + Diphosphate <=> Orotate + 5-Phospho-alpha-D-ribose 1-diphosphate (R01870, EC 2.4.2.10). Catalysed by orotate phosphoribosyltransferase: TI83_00430.
Step 6: Orotidine 5'-phosphate => UMP. Orotidine 5'-phosphate <=> UMP + CO2 (R00965, EC 4.1.1.23). Catalysed by orotidine-5'-phosphate decarboxylase: TI83_07055.

Reaction sequence 4 (genes listed for only part of it):
Step 1: UDP => dUDP. Reaction R02018 (TI83_09575, TI83_09570), as in step 7 of reaction sequence 2.
Step 2: dUDP <=> dUTP. Reaction R02331 (TI83_06095), as in step 8 of reaction sequence 2.
Step 3: dUTP => dUMP. Reaction R02100. No gene is listed for this step.
Step 4: dUMP => dTMP. 5,10-Methylenetetrahydrofolate + dUMP + NADPH + H+ <=> Tetrahydrofolate + dTMP + NADP+ (R06613, EC 2.1.1.148). Catalysed by thymidylate synthase (FAD): TI83_04445.
Step 5: dTMP => dTDP. ATP + dTMP <=> ADP + dTDP (R02094, EC 2.7.4.9). Catalysed by dTMP kinase: TI83_09335.
Step 6: dTDP <=> dTTP. ATP + dTDP <=> ADP + dTTP (R02093, EC 2.7.4.6). Catalysed by nucleoside-diphosphate kinase: TI83_06095.

Further reactions:
  Uracil => UMP. UMP + Diphosphate <=> Uracil + 5-Phospho-alpha-D-ribose 1-diphosphate (R00966, EC 2.4.2.9). Catalysed by uracil phosphoribosyltransferase: TI83_10070; pyrimidine operon attenuation protein / uracil phosphoribosyltransferase: TI83_07085.
  UMP => Uridine. UMP + H2O <=> Uridine + Orthophosphate (R00963, EC 3.1.3.5). Catalysed by 5'-nucleotidase: TI83_00115; 5'-nucleotidase: TI83_00415.
  dUMP => dUDP. ATP + dUMP <=> ADP + dUDP (R02098, EC 2.7.4.9). Catalysed by dTMP kinase: TI83_09335.
  dUMP => Deoxyuridine. dUMP + H2O <=> Deoxyuridine + Orthophosphate (R02102, EC 3.1.3.5). Catalysed by 5'-nucleotidase: TI83_00115; 5'-nucleotidase: TI83_00415.
  Deoxyuridine <=> Uracil. Deoxyuridine + Orthophosphate <=> Uracil + 2-Deoxy-D-ribose 1-phosphate (R02484, EC 2.4.2.4). Catalysed by thymidine phosphorylase: TI83_08980.
  dTMP => Thymidine. dTMP + H2O <=> Thymidine + Orthophosphate (R01569, EC 3.1.3.5). Catalysed by 5'-nucleotidase: TI83_00115; 5'-nucleotidase: TI83_00415.
  Thymidine <=> Thymine + 2-Deoxy-D-ribose 1-phosphate. Thymidine + Orthophosphate <=> Thymine + 2-Deoxy-D-ribose 1-phosphate (R01570, EC 2.4.2.4). Catalysed by thymidine phosphorylase: TI83_08980.
  dTTP => dTMP. dTTP + H2O <=> dTMP + Diphosphate (R11323, EC 3.6.1.-). Catalysed by nucleoside triphosphate pyrophosphatase: TI83_08930.
  UTP => UMP. UTP + H2O <=> UMP + Diphosphate (R00662, EC 3.6.1.-). Catalysed by nucleoside triphosphate pyrophosphatase: TI83_08930.
  CTP => CMP. CTP + H2O <=> CMP + Diphosphate (R00515, EC 3.6.1.-). Catalysed by nucleoside triphosphate pyrophosphatase: TI83_08930.
  CMP => Cytidine. CMP + H2O <=> Cytidine + Orthophosphate (R00511, EC 3.1.3.5). Catalysed by 5'-nucleotidase: TI83_00115; 5'-nucleotidase: TI83_00415.
  CMP <=> CDP. ATP + CMP <=> ADP + CDP (R00512, EC 2.7.4.25). Catalysed by CMP/dCMP kinase: TI83_04720.
  dCMP => Deoxycytidine. dCMP + H2O <=> Deoxycytidine + Orthophosphate (R01664, EC 3.1.3.5). Catalysed by 5'-nucleotidase: TI83_00115; 5'-nucleotidase: TI83_00415.
  dCMP <=> dCDP. ATP + dCMP <=> ADP + dCDP (R01665, EC 2.7.4.25). Catalysed by CMP/dCMP kinase: TI83_04720.
  2'-Deoxy-5-hydroxymethylcytidine-5'-diphosphate => 2'-Deoxy-5-hydroxymethylcytidine-5'-triphosphate. 2'-Deoxy-5-hydroxymethylcytidine-5'-diphosphate + ATP <=> 2'-Deoxy-5-hydroxymethylcytidine-5'-triphosphate + ADP (R00139, EC 2.7.4.6). Catalysed by nucleoside-diphosphate kinase: TI83_06095.
  Deoxycytidine => Deoxyuridine. Deoxycytidine + H2O <=> Deoxyuridine + Ammonia (R02485, EC 3.5.4.5). Catalysed by cytidine deaminase: TI83_08985.
  dCTP => dUTP. dCTP + H2O <=> dUTP + Ammonia (R02325, EC 3.5.4.13). Catalysed by dCTP deaminase: TI83_01885.
  Cytidine => Uridine. Cytidine + H2O <=> Uridine + Ammonia (R01878, EC 3.5.4.5). Catalysed by cytidine deaminase: TI83_08985.

This pathway is Pyrimidine metabolism - Rathayibacter toxicus 70137.
KEGG pathway rtx00240
Class: Metabolism > Nucleotide metabolism

Modules complete in this genome:
  Pyrimidine ribonucleotide biosynthesis, UMP => UDP/UTP,CDP/CTP (M00052)
  Deoxyribonucleotide biosynthesis, ADP/GDP/CDP/UDP => dATP/dGTP/dCTP/dUTP (M00053)
